SRR9219860.asm1 (Gibbons-Lab/2021_microbiome_course_data): Secondary transporters
Organism: an organism or community that the file does not name
9 reactions and 12 genes.
The model file names no subsystems; reactions are grouped by the subsystem or pathway that their identifiers have in BiGG, VMH, KEGG or MetaCyc, so a group may be only a fragment of its pathway.

- Calcium [cytosol] + Sodium [extracellular space] <-> Calcium [extracellular space] + Sodium [cytosol]. CAt6, encoded by k141_1364_71.
- 2-Dehydro-3-deoxy-D-gluconate [extracellular space] + H+ [extracellular space] -> 2-Dehydro-3-deoxy-D-gluconate [cytosol] + H+ [cytosol]. 2-dehydro-3-deoxy-D-gluconate transport via proton symport, reversible, encoded by k141_229_40.
- Beta D-Galactose [extracellular space] + H+ [extracellular space] -> Beta D-Galactose [cytosol] + H+ [cytosol]. GALt2_3, no gene assigned.
- H+ [extracellular space] + L-Malate [cytosol] -> H+ [cytosol] + L-Malate [extracellular space]. MALt3r, encoded by k141_329_3.
- H+ [extracellular space] + Sodium [extracellular space] -> H+ [cytosol] + Sodium [cytosol]. NAt6, encoded by k141_1364_15 or k141_1561_1 or k141_360_22.
- H+ [extracellular space] + D-Sorbitol [extracellular space] -> H+ [cytosol] + D-Sorbitol [cytosol]. D sorbitol transport in via proton symport, encoded by k141_713_11.
- Uracil [extracellular space] + Xanthine [extracellular space] -> Uracil [cytosol] + Xanthine [cytosol]. XANt3, encoded by k141_148_41.
- L-Aspartate [extracellular space] + Sodium [extracellular space] -> L-Aspartate [cytosol] + Sodium [cytosol]. Major Facilitator(MFS) TCDB:2.A.18.6.3, encoded by k141_244_72 or k141_624_240 or k141_713_15.
- Sodium [extracellular space] + Phosphate [extracellular space] -> Sodium [cytosol] + Phosphate [cytosol]. Major Facilitator(MFS) TCDB:2.A.1.14.6, encoded by k141_244_9.

Genes: k141_1364_71, k141_229_40, k141_329_3, k141_1364_15, k141_1561_1, k141_360_22, k141_713_11, k141_148_41, k141_244_72, k141_624_240, k141_713_15, k141_244_9